Alkane metabolism in Yarrowia lipolytica CLIB122
Subsystem of blankName (JBiaggi/GECKO), a genome-scale metabolic model of Yarrowia lipolytica CLIB122. It holds 71 reactions and 15 genes.

1. alkane oxidase (C10)
   H+_p+1 + oxygen + decane + NADPH + 6.68677 prot_Q6CFY4 => decanol + H2O + NADP(+)  (cytoplasm)
   Genes: YALI0B02544g

2. alkane oxidase (C10) (reversible)
   decanol + H2O + NADP(+) + 7.21093 prot_Q6CFY4 => H+_p+1 + oxygen + decane + NADPH  (cytoplasm)
   Genes: YALI0B02544g

3. alkane oxidase (C10)
   H+_p+1 + oxygen + decane + NADPH + 6.08492 prot_Q6CBB8 => decanol + H2O + NADP(+)  (cytoplasm)
   Genes: YALI0C20265g

4. alkane oxidase (C10) (reversible)
   decanol + H2O + NADP(+) + 6.54909 prot_Q6CBB8 => H+_p+1 + oxygen + decane + NADPH  (cytoplasm)
   Genes: YALI0C20265g

5. long-chain alcohol dehydrogenase (C10) (reversible)
   2 H+_p+1 + 2 NADH + decanal + 25.3466 prot_Q6C4K6 => 2 NAD + decanol + H2O  (cytoplasm)
   Genes: YALI0E25982g

6. long-chain alcohol dehydrogenase (C10)
   2 NAD + decanol + H2O + 49.966 prot_Q6C4K6 => 2 H+_p+1 + 2 NADH + decanal  (cytoplasm)
   Genes: YALI0E25982g

7. long-chain alcohol dehydrogenase (C10) (reversible)
   2 H+_p+1 + 2 NADH + decanal + 1.47295 prot_F2Z6H3 => 2 NAD + decanol + H2O  (cytoplasm)
   Genes: YALI0B13816g

8. long-chain alcohol dehydrogenase (C10)
   2 NAD + decanol + H2O + 2.46893 prot_F2Z6H3 => 2 H+_p+1 + 2 NADH + decanal  (cytoplasm)
   Genes: YALI0B13816g

9. alkane oxidase (C12)
   H+_p+1 + oxygen + dodecane + NADPH + 3.82989 prot_Q6C297 => dodecanol + H2O + NADP(+)  (cytoplasm)
   Genes: YALI0F09603g

10. alkane oxidase (C12) (reversible)
   dodecanol + H2O + NADP(+) + 4.18849 prot_Q6C297 => H+_p+1 + oxygen + dodecane + NADPH  (cytoplasm)
   Genes: YALI0F09603g

11. alkane oxidase (C12)
   H+_p+1 + oxygen + dodecane + NADPH + 0.00214504 prot_Q6C7T0 => dodecanol + H2O + NADP(+)  (cytoplasm)
   Genes: YALI0D25630g

12. alkane oxidase (C12) (reversible)
   dodecanol + H2O + NADP(+) + 2.59129 prot_Q6C7T0 => H+_p+1 + oxygen + dodecane + NADPH  (cytoplasm)
   Genes: YALI0D25630g

13. alkane oxidase (C12)
   H+_p+1 + oxygen + dodecane + NADPH => dodecanol + H2O + NADP(+)  (cytoplasm)
   Genes: YALI0E07787g

14. alkane oxidase (C12) (reversible)
   dodecanol + H2O + NADP(+) => H+_p+1 + oxygen + dodecane + NADPH  (cytoplasm)
   Genes: YALI0E07787g

15. alkane oxidase (C12)
   H+_p+1 + oxygen + dodecane + NADPH + 0.00214082 prot_Q6CGT5 => dodecanol + H2O + NADP(+)  (cytoplasm)
   Genes: YALI0A16379g

16. alkane oxidase (C12) (reversible)
   dodecanol + H2O + NADP(+) + 1.04782 prot_Q6CGT5 => H+_p+1 + oxygen + dodecane + NADPH  (cytoplasm)
   Genes: YALI0A16379g

17. alkane oxidase (C12)
   H+_p+1 + oxygen + dodecane + NADPH + 1.10552 prot_Q6C5R5 => dodecanol + H2O + NADP(+)  (cytoplasm)
   Genes: YALI0E15818g

18. alkane oxidase (C12) (reversible)
   dodecanol + H2O + NADP(+) + 1.17733 prot_Q6C5R5 => H+_p+1 + oxygen + dodecane + NADPH  (cytoplasm)
   Genes: YALI0E15818g

19. alkane oxidase (C12)
   H+_p+1 + oxygen + dodecane + NADPH + 10.072 prot_Q6CAJ7 => dodecanol + H2O + NADP(+)  (cytoplasm)
   Genes: YALI0D02167g

20. alkane oxidase (C12) (reversible)
   dodecanol + H2O + NADP(+) + 15.5341 prot_Q6CAJ7 => H+_p+1 + oxygen + dodecane + NADPH  (cytoplasm)
   Genes: YALI0D02167g

21. alkane oxidase (C12)
   H+_p+1 + oxygen + dodecane + NADPH + 0.00213706 prot_Q6CGX5 => dodecanol + H2O + NADP(+)  (cytoplasm)
   Genes: YALI0A15147g

22. alkane oxidase (C12) (reversible)
   dodecanol + H2O + NADP(+) + 0.0793069 prot_Q6CGX5 => H+_p+1 + oxygen + dodecane + NADPH  (cytoplasm)
   Genes: YALI0A15147g

23. alkane oxidase (C12)
   H+_p+1 + oxygen + dodecane + NADPH + 0.00216965 prot_Q6C6P0 => dodecanol + H2O + NADP(+)  (cytoplasm)
   Genes: YALI0E07766g

24. alkane oxidase (C12) (reversible)
   dodecanol + H2O + NADP(+) + 0.624901 prot_Q6C6P0 => H+_p+1 + oxygen + dodecane + NADPH  (cytoplasm)
   Genes: YALI0E07766g

25. long-chain alcohol dehydrogenase (C12) (reversible)
   2 H+_p+1 + 2 NADH + dodecanal + 161.373 prot_F2Z623 => 2 NAD + dodecanol + H2O  (cytoplasm)
   Genes: YALI0B01848g

26. long-chain alcohol dehydrogenase (C12)
   2 NAD + dodecanol + H2O + 174.262 prot_F2Z623 => 2 H+_p+1 + 2 NADH + dodecanal  (cytoplasm)
   Genes: YALI0B01848g

27. long-chain alcohol dehydrogenase (C12) (reversible)
   2 H+_p+1 + 2 NADH + dodecanal + 1.56963 prot_F2Z6H3 => 2 NAD + dodecanol + H2O  (cytoplasm)
   Genes: YALI0B13816g

28. long-chain alcohol dehydrogenase (C12)
   2 NAD + dodecanol + H2O + 2.42276 prot_F2Z6H3 => 2 H+_p+1 + 2 NADH + dodecanal  (cytoplasm)
   Genes: YALI0B13816g

29. alkane oxidase (C16)
   H+_p+1 + oxygen + hexadecane + NADPH + 3.91882 prot_Q6C297 => hexadecanol + H2O + NADP(+)  (cytoplasm)
   Genes: YALI0F09603g

30. alkane oxidase (C16) (reversible)
   hexadecanol + H2O + NADP(+) + 4.1768 prot_Q6C297 => H+_p+1 + oxygen + hexadecane + NADPH  (cytoplasm)
   Genes: YALI0F09603g

31. alkane oxidase (C16)
   H+_p+1 + oxygen + hexadecane + NADPH + 0.00214504 prot_Q6C7T0 => hexadecanol + H2O + NADP(+)  (cytoplasm)
   Genes: YALI0D25630g

32. alkane oxidase (C16) (reversible)
   hexadecanol + H2O + NADP(+) + 2.48048 prot_Q6C7T0 => H+_p+1 + oxygen + hexadecane + NADPH  (cytoplasm)
   Genes: YALI0D25630g

33. alkane oxidase (C16)
   H+_p+1 + oxygen + hexadecane + NADPH => hexadecanol + H2O + NADP(+)  (cytoplasm)
   Genes: YALI0E07787g

34. alkane oxidase (C16) (reversible)
   hexadecanol + H2O + NADP(+) => H+_p+1 + oxygen + hexadecane + NADPH  (cytoplasm)
   Genes: YALI0E07787g

35. alkane oxidase (C16)
   H+_p+1 + oxygen + hexadecane + NADPH + 0.00214082 prot_Q6CGT5 => hexadecanol + H2O + NADP(+)  (cytoplasm)
   Genes: YALI0A16379g

36. alkane oxidase (C16) (reversible)
   hexadecanol + H2O + NADP(+) + 1.01569 prot_Q6CGT5 => H+_p+1 + oxygen + hexadecane + NADPH  (cytoplasm)
   Genes: YALI0A16379g

37. alkane oxidase (C16)
   H+_p+1 + oxygen + hexadecane + NADPH + 1.08739 prot_Q6C5R5 => hexadecanol + H2O + NADP(+)  (cytoplasm)
   Genes: YALI0E15818g

38. alkane oxidase (C16) (reversible)
   hexadecanol + H2O + NADP(+) + 1.14102 prot_Q6C5R5 => H+_p+1 + oxygen + hexadecane + NADPH  (cytoplasm)
   Genes: YALI0E15818g

39. alkane oxidase (C16)
   H+_p+1 + oxygen + hexadecane + NADPH + 11.5389 prot_Q6CAJ7 => hexadecanol + H2O + NADP(+)  (cytoplasm)
   Genes: YALI0D02167g

40. alkane oxidase (C16) (reversible)
   hexadecanol + H2O + NADP(+) + 15.749 prot_Q6CAJ7 => H+_p+1 + oxygen + hexadecane + NADPH  (cytoplasm)
   Genes: YALI0D02167g

41. alkane oxidase (C16)
   H+_p+1 + oxygen + hexadecane + NADPH + 0.00213706 prot_Q6CGX5 => hexadecanol + H2O + NADP(+)  (cytoplasm)
   Genes: YALI0A15147g

42. alkane oxidase (C16) (reversible)
   hexadecanol + H2O + NADP(+) + 0.0771801 prot_Q6CGX5 => H+_p+1 + oxygen + hexadecane + NADPH  (cytoplasm)
   Genes: YALI0A15147g

43. alkane oxidase (C16)
   H+_p+1 + oxygen + hexadecane + NADPH + 0.00216965 prot_Q6C6P0 => hexadecanol + H2O + NADP(+)  (cytoplasm)
   Genes: YALI0E07766g

44. alkane oxidase (C16) (reversible)
   hexadecanol + H2O + NADP(+) + 0.605612 prot_Q6C6P0 => H+_p+1 + oxygen + hexadecane + NADPH  (cytoplasm)
   Genes: YALI0E07766g

45. long-chain alcohol dehydrogenase (C16) (reversible)
   2 H+_p+1 + 2 NADH + hexadecanal + 164.857 prot_F2Z623 => 2 NAD + hexadecanol + H2O  (cytoplasm)
   Genes: YALI0B01848g

46. long-chain alcohol dehydrogenase (C16)
   2 NAD + hexadecanol + H2O + 177.578 prot_F2Z623 => 2 H+_p+1 + 2 NADH + hexadecanal  (cytoplasm)
   Genes: YALI0B01848g

47. long-chain alcohol dehydrogenase (C16) (reversible)
   2 H+_p+1 + 2 NADH + hexadecanal + 1.7011 prot_F2Z6H3 => 2 NAD + hexadecanol + H2O  (cytoplasm)
   Genes: YALI0B13816g

48. long-chain alcohol dehydrogenase (C16)
   2 NAD + hexadecanol + H2O + 2.36423 prot_F2Z6H3 => 2 H+_p+1 + 2 NADH + hexadecanal  (cytoplasm)
   Genes: YALI0B13816g

49. long-chain alcohol dehydrogenase (C16) (reversible)
   2 H+_p+1 + 2 NADH + hexadecanal + 5.05919 prot_F2Z6J3 => 2 NAD + hexadecanol + H2O  (cytoplasm)
   Genes: YALI0F01320g

50. long-chain alcohol dehydrogenase (C16)
   2 NAD + hexadecanol + H2O + 9.08852 prot_F2Z6J3 => 2 H+_p+1 + 2 NADH + hexadecanal  (cytoplasm)
   Genes: YALI0F01320g

51. long-chain alcohol oxidase (C16)
   oxygen + hexadecanol + 3.64257 prot_Q6CEP8 => hexadecanal + hydrogen peroxide  (cytoplasm)
   Genes: YALI0B14014g

52. long-chain aldehyde dehydrogenase (C12)
   NAD + dodecanal + H2O + 2.94042 prot_Q6C297 => 2 H+_p+1 + decanoate + NADH  (cytoplasm)
   Genes: YALI0F09603g

53. long-chain aldehyde dehydrogenase (C12)
   NAD + dodecanal + H2O + 1.80971 prot_Q6C7T0 => 2 H+_p+1 + decanoate + NADH  (cytoplasm)
   Genes: YALI0D25630g

54. long-chain aldehyde dehydrogenase (C12)
   NAD + dodecanal + H2O => 2 H+_p+1 + decanoate + NADH  (cytoplasm)
   Genes: YALI0E07787g

55. long-chain aldehyde dehydrogenase (C12)
   NAD + dodecanal + H2O + 0.672151 prot_Q6CGT5 => 2 H+_p+1 + decanoate + NADH  (cytoplasm)
   Genes: YALI0A16379g

56. long-chain aldehyde dehydrogenase (C12)
   NAD + dodecanal + H2O + 0.708343 prot_Q6C5R5 => 2 H+_p+1 + decanoate + NADH  (cytoplasm)
   Genes: YALI0E15818g

57. long-chain aldehyde dehydrogenase (C12)
   NAD + dodecanal + H2O + 4.95526 prot_Q6CAJ7 => 2 H+_p+1 + decanoate + NADH  (cytoplasm)
   Genes: YALI0D02167g

58. long-chain aldehyde dehydrogenase (C12)
   NAD + dodecanal + H2O + 0.0462906 prot_Q6CGX5 => 2 H+_p+1 + decanoate + NADH  (cytoplasm)
   Genes: YALI0A15147g

59. long-chain aldehyde dehydrogenase (C12)
   NAD + dodecanal + H2O + 0.394876 prot_Q6C6P0 => 2 H+_p+1 + decanoate + NADH  (cytoplasm)
   Genes: YALI0E07766g

60. long-chain alcohol oxidase (C12)
   oxygen + dodecanol + 3.77151 prot_Q6CEP8 => dodecanal + hydrogen peroxide  (cytoplasm)
   Genes: YALI0B14014g

61. long-chain aldehyde dehydrogenase (C10)
   NAD + decanal + H2O + 2.16357 prot_Q6CEP8 => 2 H+_p+1 + decanoate + NADH  (cytoplasm)
   Genes: YALI0B14014g

62. long-chain aldehyde dehydrogenase (C16)
   NAD + decanal + H2O + 2.70579 prot_Q6C297 => 2 H+_p+1 + decanoate + NADH  (cytoplasm)
   Genes: YALI0F09603g

63. long-chain aldehyde dehydrogenase (C16)
   NAD + decanal + H2O + 1.68065 prot_Q6C7T0 => 2 H+_p+1 + decanoate + NADH  (cytoplasm)
   Genes: YALI0D25630g

64. long-chain aldehyde dehydrogenase (C16)
   NAD + decanal + H2O => 2 H+_p+1 + decanoate + NADH  (cytoplasm)
   Genes: YALI0E07787g

65. long-chain aldehyde dehydrogenase (C16)
   NAD + decanal + H2O + 0.632419 prot_Q6CGT5 => 2 H+_p+1 + decanoate + NADH  (cytoplasm)
   Genes: YALI0A16379g

66. long-chain aldehyde dehydrogenase (C16)
   NAD + decanal + H2O + 0.64096 prot_Q6C5R5 => 2 H+_p+1 + decanoate + NADH  (cytoplasm)
   Genes: YALI0E15818g

67. long-chain aldehyde dehydrogenase (C16)
   NAD + decanal + H2O + 4.73675 prot_Q6CAJ7 => 2 H+_p+1 + decanoate + NADH  (cytoplasm)
   Genes: YALI0D02167g

68. long-chain aldehyde dehydrogenase (C16)
   NAD + decanal + H2O + 0.0420696 prot_Q6CGX5 => 2 H+_p+1 + decanoate + NADH  (cytoplasm)
   Genes: YALI0A15147g

69. long-chain aldehyde dehydrogenase (C16)
   NAD + decanal + H2O + 0.370552 prot_Q6C6P0 => 2 H+_p+1 + decanoate + NADH  (cytoplasm)
   Genes: YALI0E07766g

70. long-chain alcohol oxidase (C10)
   oxygen + decanol + 7.21093 prot_Q6CFY4 => decanal + hydrogen peroxide  (cytoplasm)
   Genes: YALI0B02544g

71. long-chain alcohol oxidase (C10)
   oxygen + decanol + 6.54909 prot_Q6CBB8 => decanal + hydrogen peroxide  (cytoplasm)
   Genes: YALI0C20265g